Reactions with no subsystem in Escherichia coli str. K-12 substr. MG1655
Subsystem of iEco1339_MG1655 (brunopalau/BIO334), a genome-scale metabolic model of Escherichia coli str. K-12 substr. MG1655. It holds 3 reactions.

- cis-dihydrodiol derivative of phenylacetyl-CoA [extracellular] => cis-dihydrodiol derivative of phenylacetyl-CoA [periplasm]. Unnamed2, no gene assigned.
- cis-dihydrodiol derivative of phenylacetyl-CoA [periplasm] => cis-dihydrodiol derivative of phenylacetyl-CoA [cytosol]. Unnamed1, no gene assigned.
- cis-dihydrodiol derivative of phenylacetyl-CoA (m_dhdpacoa_e_Extracellular) <=> cis-dihydrodiol derivative of phenylacetyl-CoA (m_dhdpacoa_e_Extracellular_boundary) in the extracellular. Unnamed3, no gene assigned.